One subsystem of iCTH664 (maranasgroup/iCTH669), a genome-scale metabolic model of an organism or community that the file does not name: 11 reactions and 14 genes.
The model file names no subsystems; reactions are grouped by the subsystem or pathway that their identifiers have in BiGG, VMH, KEGG or MetaCyc, so a group may be only a fragment of its pathway.

- APS_c + ATP_c => ADP_c + H plus c + 3 phosphoadenylylsulfate c in the cytosol. Adenylyl-sulfate kinase (EC 2.7.1.25), encoded by GenBank_sulfate_adenylyltransferase,_large_subunit_Clo1313_0120.
- H plus c + Mercaptopyruvate_c + NADH_c => 3 Mercaptolactate c + NAD_c in the cytosol. 3-Mercaptolactate:NAD+ oxidoreductase irreversible (EC 1.1.1.27), encoded by GenBank_L__lactate_dehydrogenase_Clo1313_1878 or GenBank_L__lactate_dehydrogenase_Clo1313_1160.
- 3 phosphoadenylylsulfate c + Reduced thioredoxin => H plus c + Adenosine 3 5 bisphosphate c + Sulfite_c + Oxidized thioredoxin in the cytosol. Phosphoadenylyl-sulfate reductase (thioredoxin) (EC 1.8.4.8), encoded by GenBank_adenylylsulfate_reductase,_thioredoxin_dependent_Clo1313_0118 or GenBank_phosphoadenosine_phosphosulfate_reductase_Clo1313_0119.
- H2O_c + Adenosine 3 5 bisphosphate c => AMP_c + Phosphate_c in the cytosol. 3',5'-bisphosphate nucleotidase (EC 2.7.1.25), encoded by GenBank_sulfate_adenylyltransferase,_large_subunit_Clo1313_0120.
- Acetyl CoA c + L Serine c => O Acetyl L serine c + CoA_c in the cytosol. Serine O-acetyltransferase (EC 2.3.1.30), encoded by GenBank_serine_O__acetyltransferase_Clo1313_2724.
- O Acetyl L serine c + H2S_c => Acetate_c + L Cysteine c in the cytosol. Cysteine synthase (EC 2.5.1.47, 2.5.1.65), encoded by GenBank_cysteine_synthase_A_Clo1313_2532 or GenBank_Pyridoxal__5'__phosphate__dependent_protein_beta_subunit_Clo1313_2326.
- Cys Gly c + H2O_c <=> L Cysteine c + Glycine_c in the cytosol. Alanyl aminopeptidase (cys-gly) (EC 3.4.11.1, 3.4.11.2, 3.4.11.23, 3.4.13.3), encoded by GenBank_aminoacyl__histidine_dipeptidase_Clo1313_0700.
- O Acetyl L serine c + H2S2O3_c => Acetate_c + H plus c + S sulfocysteine c in the cytosol. O-acetyl-L-serine sulfhydrylase (EC 2.5.1.47, 2.5.1.48), encoded by GenBank_cysteine_synthase_A_Clo1313_2532 or GenBank_Pyridoxal__5'__phosphate__dependent_protein_beta_subunit_Clo1313_2326 or GenBank_Cys/Met_metabolism_pyridoxal__phosphate__dependent_protein_Clo1313_0388.
- O Acetyl L serine c + Reduced thioredoxin + H2S2O3_c => Acetate_c + L Cysteine c + H plus c + Sulfite_c + Oxidized thioredoxin in the cytosol. Cysteine synthase Thiosulfate (EC 2.5.1.47, 2.5.1.49), encoded by GenBank_cysteine_synthase_A_Clo1313_2532 or GenBank_Pyridoxal__5'__phosphate__dependent_protein_beta_subunit_Clo1313_2326 or GenBank_O__acetylhomoserine/O__acetylserine_sulfhydrylase_Clo1313_2534 or GenBank_Cysteine_synthase_Clo1313_2335.
- L Glutamate c + Mercaptopyruvate_c => 2 Oxoglutarate c + L Cysteine c in the cytosol. Cysteine transaminase (EC 2.6.1.1), encoded by GenBank_aminotransferase_class_I_and_II_Clo1313_1467 or GenBank_aminotransferase_class_I_and_II_Clo1313_1657.
- L Cysteate c + 2 Oxoglutarate c <=> 3 Sulfopyruvate c + L Glutamate c in the cytosol. Aspartate aminotransferase, cysteate forming (EC 2.6.1.1), encoded by GenBank_aminotransferase_class_I_and_II_Clo1313_1467 or GenBank_aminotransferase_class_I_and_II_Clo1313_1657.

Genes: GenBank_sulfate_adenylyltransferase,_large_subunit_Clo1313_0120, GenBank_serine_O__acetyltransferase_Clo1313_2724, GenBank_aminotransferase_class_I_and_II_Clo1313_1467, GenBank_aminotransferase_class_I_and_II_Clo1313_1657, GenBank_cysteine_synthase_A_Clo1313_2532, GenBank_Pyridoxal__5'__phosphate__dependent_protein_beta_subunit_Clo1313_2326, GenBank_aminoacyl__histidine_dipeptidase_Clo1313_0700, GenBank_adenylylsulfate_reductase,_thioredoxin_dependent_Clo1313_0118, GenBank_phosphoadenosine_phosphosulfate_reductase_Clo1313_0119, GenBank_L__lactate_dehydrogenase_Clo1313_1878, GenBank_L__lactate_dehydrogenase_Clo1313_1160, GenBank_Cys/Met_metabolism_pyridoxal__phosphate__dependent_protein_Clo1313_0388, GenBank_O__acetylhomoserine/O__acetylserine_sulfhydrylase_Clo1313_2534, GenBank_Cysteine_synthase_Clo1313_2335

Subsystem: Cysteine Metabolism